GCA_000010425.1 (dienerlab/2026_strain_course): L-aspartate degradation III (anaerobic)
Organism: an organism or community that the file does not name
4 reactions and 4 genes.

1. L-Glutamate:ammonia ligase (ADP-forming), EC 6.3.1.2
   ATP + L-Glutamate + NH3 → Phosphate + H+ + ADP + L-Glutamine  (cytosol)
   Genes: AP009256_1_1164 or AP009256_1_980
   KEGG R00253; MetaNetX MNXR100024

2. L-Aspartate ammonia-lyase, EC 3.5.1.38, 3.5.1.2
   L-Aspartate → NH3 + Fumarate  (cytosol)
   Genes: AP009256_1_1166 or AP009256_1_60
   KEGG R00490; MetaNetX MNXR96099

3. glutamine synthetase, putative, EC 6.3.1.2
   ATP + NH3 + Undecaprenyl-diphospho-N-acetylmuramoyl-(N-acetylglucosamine)-L-alanyl-D-glutamyl-L-lysyl-D-alanyl-D-alanine → Phosphate + H+ + ADP + Undecaprenyl-diphospho-N-acetylmuramoyl-(N-acetylglucosamine)-L-alanyl-D-glutaminyl-L-lysyl-D-alanyl-D-alanine  (cytosol)
   Genes: AP009256_1_1164 or AP009256_1_980

4. glutamine synthetase, putative, EC 6.3.1.2
   ATP + NH3 + Undecaprenyl-diphospho-N-acetylmuramoyl--N-acetylglucosamine-L-ala-D-glu-meso-2-6-diaminopimeloyl-D-ala-D-ala → Phosphate + H+ + ADP + Undecaprenyl-diphospho-N-acetylmuramoyl-(N-acetylglucosamine)-L-alanyl-D-glutaminyl-meso-2,6-diaminopimeloyl-D-alanyl-D-alanine  (cytosol)
   Genes: AP009256_1_1164 or AP009256_1_980

Genes: AP009256_1_1164, AP009256_1_980, AP009256_1_1166, AP009256_1_60